# Biosynthesis of secondary metabolites - Shewanella sp. MR-4 (part 3 of 3)
KEGG pathway she01110
Organism: Shewanella sp. MR-4 (Prokaryotes > Bacteria > other Gammaproteobacteria > Shewanella)
The steps and any description are KEGG's general ones. This genome's genes are matched to them by orthology.

[Further reactions]
- L-Proline <=> (S)-1-Pyrroline-5-carboxylate. L-Proline + Quinone <=> (S)-1-Pyrroline-5-carboxylate + Hydroquinone (R01253, EC 1.5.5.2). Catalysed by RHH-type transcriptional regulator, proline utilization regulon repressor / proline dehydrogenase / delta 1-pyrroline-5-carboxylate dehydrogenase: Shewmr4_3122.
- ATP + Glycerol <=> ADP + sn-Glycerol 3-phosphate (R00847, EC 2.7.1.30). Catalysed by glycerol kinase: Shewmr4_3583.
- CDP-diacylglycerol <=> Phosphatidylserine. CDP-diacylglycerol + L-Serine <=> CMP + Phosphatidylserine (R01800, EC 2.7.8.8). Catalysed by CDP-diacylglycerol---serine O-phosphatidyltransferase: Shewmr4_1935; CDP-diacylglycerol---serine O-phosphatidyltransferase: Shewmr4_2989.
- Phosphatidylserine <=> Phosphatidylethanolamine. Phosphatidylserine <=> Phosphatidylethanolamine + CO2 (R02055, EC 4.1.1.65). Catalysed by phosphatidylserine decarboxylase: Shewmr4_0589.
- Phosphatidate <=> CDP-diacylglycerol. CTP + Phosphatidate <=> Diphosphate + CDP-diacylglycerol (R01799, EC 2.7.7.41). Catalysed by phosphatidate cytidylyltransferase: Shewmr4_2636.
- Phosphatidate <=> 1-Acyl-sn-glycerol 3-phosphate. Phosphatidate + CoA <=> 1-Acyl-sn-glycerol 3-phosphate + Acyl-CoA (R02241, EC 2.3.1.51). Catalysed by 1-acyl-sn-glycerol-3-phosphate acyltransferase: Shewmr4_0569.
- 1,2-Diacyl-sn-glycerol <=> Phosphatidate. ATP + 1,2-Diacyl-sn-glycerol <=> ADP + Phosphatidate (R02240, EC 2.7.1.107). Catalysed by diacylglycerol kinase (ATP): Shewmr4_2192.
- Phosphatidylcholine <=> (9Z,12Z,15Z)-Octadecatrienoic acid. Phosphatidylcholine + H2O <=> 1-Acyl-sn-glycero-3-phosphocholine + (9Z,12Z,15Z)-Octadecatrienoic acid (R07859, EC 3.1.1.4). Catalysed by phospholipase A1/A2: Shewmr4_3074.
- Phosphatidylcholine <=> (9Z,12Z,15Z)-Octadecatrienoic acid. Phosphatidylcholine + H2O <=> 2-Acyl-sn-glycero-3-phosphocholine + (9Z,12Z,15Z)-Octadecatrienoic acid (R07860, EC 3.1.1.32). Catalysed by phospholipase A1/A2: Shewmr4_3074.
- ADP <=> ATP. ATP + NDP <=> ADP + Nucleoside triphosphate (R00331, EC 2.7.4.6). Catalysed by nucleoside-diphosphate kinase: Shewmr4_1747.
- L-Glutamate 5-semialdehyde <=> L-Glutamyl 5-phosphate. L-Glutamate 5-semialdehyde + Orthophosphate + NADP+ <=> L-Glutamyl 5-phosphate + NADPH + H+ (R03313, EC 1.2.1.41). Catalysed by glutamate-5-semialdehyde dehydrogenase: Shewmr4_0953, Shewmr4_3849.
- N-Acetyl-L-glutamate 5-semialdehyde <=> N-Acetyl-L-glutamate 5-phosphate. N-Acetyl-L-glutamate 5-semialdehyde + Orthophosphate + NADP+ <=> N-Acetyl-L-glutamate 5-phosphate + NADPH + H+ (R03443, EC 1.2.1.38). Catalysed by N-acetyl-gamma-glutamyl-phosphate reductase: Shewmr4_3709.
- L-Ornithine <=> Putrescine. L-Ornithine <=> Putrescine + CO2 (R00670, EC 4.1.1.17). Catalysed by ornithine decarboxylase: Shewmr4_3507, Shewmr4_3667.
- S-Adenosylmethioninamine + Putrescine <=> Spermidine. S-Adenosylmethioninamine + Putrescine <=> 5'-Methylthioadenosine + Spermidine (R01920, EC 2.5.1.16). Catalysed by spermidine synthase: Shewmr4_3112.
- sn-Glycerol 3-phosphate <=> Glycerone phosphate. sn-Glycerol 3-phosphate + NAD+ <=> Glycerone phosphate + NADH + H+ (R00842, EC 1.1.1.94). Catalysed by glycerol-3-phosphate dehydrogenase (NAD(P)+): Shewmr4_0048.
- sn-Glycerol 3-phosphate <=> Glycerone phosphate. sn-Glycerol 3-phosphate + NADP+ <=> Glycerone phosphate + NADPH + H+ (R00844, EC 1.1.1.94). Catalysed by glycerol-3-phosphate dehydrogenase (NAD(P)+): Shewmr4_0048.
- sn-Glycerol 3-phosphate <=> Glycerone phosphate. sn-Glycerol 3-phosphate + FAD <=> Glycerone phosphate + FADH2 (R00848, EC 1.1.5.3). Catalysed by glycerol-3-phosphate dehydrogenase: Shewmr4_0816.
- sn-Glycerol 3-phosphate <=> 1-Acyl-sn-glycerol 3-phosphate. sn-Glycerol 3-phosphate + Acyl-CoA <=> 1-Acyl-sn-glycerol 3-phosphate + CoA (R00851, EC 2.3.1.15). Catalysed by glycerol-3-phosphate O-acyltransferase: Shewmr4_3788.
- sn-Glycerol 3-phosphate <=> 1-Acyl-sn-glycerol 3-phosphate. Acyl phosphate + sn-Glycerol 3-phosphate <=> 1-Acyl-sn-glycerol 3-phosphate + Orthophosphate (R12241, EC 2.3.1.275). Catalysed by acyl phosphate:glycerol-3-phosphate acyltransferase: Shewmr4_2903.
- D-Ribulose 5-phosphate <=> D-Xylulose 5-phosphate (R01529, EC 5.1.3.1). Catalysed by ribulose-phosphate 3-epimerase: Shewmr4_3692.
- 2-Polyprenyl-6-methoxyphenol <=> 2-Polyprenyl-6-methoxy-1,4-benzoquinone. 2-Polyprenyl-6-methoxyphenol + Oxygen <=> 2-Polyprenyl-6-methoxy-1,4-benzoquinone + H2O (R08773, EC 1.14.13.-). Catalysed by 2-octaprenyl-6-methoxyphenol hydroxylase: Shewmr4_3333.
- 2-Polyprenyl-6-methoxy-1,4-benzoquinone <=> 2-Polyprenyl-3-methyl-6-methoxy-1,4-benzoquinone. 2-Polyprenyl-6-methoxy-1,4-benzoquinone + S-Adenosyl-L-methionine <=> 2-Polyprenyl-3-methyl-6-methoxy-1,4-benzoquinone + S-Adenosyl-L-homocysteine (R08774). Catalysed by demethylmenaquinone methyltransferase / 2-methoxy-6-polyprenyl-1,4-benzoquinol methylase: Shewmr4_3551.
- 2-Polyprenyl-3-methyl-6-methoxy-1,4-benzoquinone <=> 2-Polyprenyl-3-methyl-5-hydroxy-6-methoxy-1,4-benzoquinone. 2-Polyprenyl-3-methyl-6-methoxy-1,4-benzoquinone + Reduced acceptor + Oxygen <=> 2-Polyprenyl-3-methyl-5-hydroxy-6-methoxy-1,4-benzoquinone + Acceptor + H2O (R08775, EC 1.14.13.-). Catalysed by 3-demethoxyubiquinol 3-hydroxylase: Shewmr4_1006.
- D-Fructose 1,6-bisphosphate <=> Glycerone phosphate + D-Glyceraldehyde 3-phosphate (R01068, EC 4.1.2.13). Catalysed by fructose-bisphosphate aldolase, class II: Shewmr4_0776.
- D-Glyceraldehyde 3-phosphate <=> Glycerone phosphate (R01015, EC 5.3.1.1). Catalysed by triosephosphate isomerase (TIM): Shewmr4_1022.
- D-Glyceraldehyde 3-phosphate <=> 3-Phospho-D-glyceroyl phosphate. D-Glyceraldehyde 3-phosphate + Orthophosphate + NAD+ <=> 3-Phospho-D-glyceroyl phosphate + NADH + H+ (R01061, EC 1.2.1.12). Catalysed by glyceraldehyde 3-phosphate dehydrogenase (phosphorylating): Shewmr4_2021, Shewmr4_2023.
- D-Glyceraldehyde 3-phosphate + D-Fructose 6-phosphate <=> D-Erythrose 4-phosphate + D-Xylulose 5-phosphate. D-Fructose 6-phosphate + D-Glyceraldehyde 3-phosphate <=> D-Erythrose 4-phosphate + D-Xylulose 5-phosphate (R01067, EC 2.2.1.1). Catalysed by transketolase: Shewmr4_0773.
- D-Glyceraldehyde 3-phosphate + Sedoheptulose 7-phosphate <=> D-Xylulose 5-phosphate + D-Ribose 5-phosphate. Sedoheptulose 7-phosphate + D-Glyceraldehyde 3-phosphate <=> D-Ribose 5-phosphate + D-Xylulose 5-phosphate (R01641, EC 2.2.1.1). Catalysed by transketolase: Shewmr4_0773.
- D-Ribose 5-phosphate <=> 5-Phospho-alpha-D-ribose 1-diphosphate. ATP + D-Ribose 5-phosphate <=> AMP + 5-Phospho-alpha-D-ribose 1-diphosphate (R01049, EC 2.7.6.1). Catalysed by ribose-phosphate pyrophosphokinase: Shewmr4_3173.
- D-Ribose 5-phosphate <=> D-Ribulose 5-phosphate (R01056, EC 5.3.1.6). Catalysed by ribose 5-phosphate isomerase A: Shewmr4_0974.
- D-Glyceraldehyde 3-phosphate + Sedoheptulose 7-phosphate <=> D-Erythrose 4-phosphate + D-Fructose 6-phosphate. Sedoheptulose 7-phosphate + D-Glyceraldehyde 3-phosphate <=> D-Erythrose 4-phosphate + D-Fructose 6-phosphate (R08575, EC 2.2.1.2). Catalysed by transaldolase: Shewmr4_2967.
- D-Fructose 6-phosphate <=> D-Fructose 1,6-bisphosphate. D-Fructose 1,6-bisphosphate + H2O <=> D-Fructose 6-phosphate + Orthophosphate (R00762, EC 3.1.3.11). Catalysed by fructose-1,6-bisphosphatase I: Shewmr4_0649.
- 2-Oxoadipate <=> Glutaryl-CoA. 2-Oxoadipate + CoA + NAD+ <=> Glutaryl-CoA + CO2 + NADH + H+ (R01933, EC 1.2.1.-). Catalysed by dihydrolipoyl dehydrogenase: Shewmr4_0430; 2-oxoglutarate dehydrogenase E2 component (dihydrolipoamide succinyltransferase): Shewmr4_1636.
- Indole <=> L-Tryptophan. L-Serine + Indole <=> L-Tryptophan + H2O (R00674, EC 4.2.1.20). Catalysed by tryptophan synthase alpha chain: Shewmr4_1457; tryptophan synthase beta chain: Shewmr4_1458.
- S-Adenosyl-L-methionine <=> S-Adenosylmethioninamine. S-Adenosyl-L-methionine + H+ <=> S-Adenosylmethioninamine + CO2 (R00178, EC 4.1.1.50). Catalysed by S-adenosylmethionine decarboxylase: Shewmr4_1558.
- L-Arginine <=> Agmatine. L-Arginine <=> Agmatine + CO2 (R00566, EC 4.1.1.19). Catalysed by arginine decarboxylase: Shewmr4_1557.
- Agmatine <=> N-Carbamoylputrescine. Agmatine + H2O <=> N-Carbamoylputrescine + Ammonia (R01416, EC 3.5.3.12). Catalysed by agmatine deiminase: Shewmr4_3288.
- Prephenate <=> 3-(4-Hydroxyphenyl)pyruvate. Prephenate + NAD+ <=> 3-(4-Hydroxyphenyl)pyruvate + CO2 + NADH + H+ (R01728, EC 1.3.1.12). Catalysed by chorismate mutase / prephenate dehydrogenase: Shewmr4_2833.
- Isocitrate <=> 2-Oxoglutarate. Isocitrate + NAD+ <=> 2-Oxoglutarate + CO2 + NADH + H+ (R00709, EC 1.1.1.41). Catalysed by isocitrate dehydrogenase (NAD+): Shewmr4_2720.
- Isocitrate <=> Oxalosuccinate. Isocitrate + NADP+ <=> Oxalosuccinate + NADPH + H+ (R01899, EC 1.1.1.42). Catalysed by isocitrate dehydrogenase: Shewmr4_1606.
- Oxalosuccinate <=> 2-Oxoglutarate. Oxalosuccinate <=> 2-Oxoglutarate + CO2 (R00268, EC 1.1.1.42). Catalysed by isocitrate dehydrogenase: Shewmr4_1606.
- (S)-Malate <=> Fumarate. (S)-Malate <=> Fumarate + H2O (R01082, EC 4.2.1.2). Catalysed by fumarate hydratase, class I: Shewmr4_2124.
- D-Glucose 1-phosphate <=> alpha-D-Glucose 6-phosphate (R00959, EC 5.4.2.2). Catalysed by phosphoglucomutase: Shewmr4_2031.
- alpha-D-Glucose 6-phosphate <=> beta-D-Glucose 6-phosphate (R02739, EC 5.1.3.15, 5.3.1.9). Catalysed by glucose-6-phosphate 1-epimerase: Shewmr4_2388; glucose-6-phosphate isomerase: Shewmr4_2968.
- beta-D-Glucose 6-phosphate <=> D-Glucono-1,5-lactone 6-phosphate. beta-D-Glucose 6-phosphate + NADP+ <=> D-Glucono-1,5-lactone 6-phosphate + NADPH + H+ (R02736, EC 1.1.1.363, 1.1.1.49). Catalysed by glucose-6-phosphate 1-dehydrogenase: Shewmr4_2046.
- D-Glucono-1,5-lactone 6-phosphate <=> 6-Phospho-D-gluconate. D-Glucono-1,5-lactone 6-phosphate + H2O <=> 6-Phospho-D-gluconate (R02035, EC 3.1.1.31). Catalysed by 6-phosphogluconolactonase: Shewmr4_2045.
- 6-Phospho-D-gluconate <=> D-Ribulose 5-phosphate. 6-Phospho-D-gluconate + NADP+ <=> D-Ribulose 5-phosphate + CO2 + NADPH + H+ (R01528, EC 1.1.1.44). Catalysed by 6-phosphogluconate dehydrogenase: Shewmr4_1609.
- 6-Phospho-D-gluconate <=> D-Ribulose 5-phosphate. 6-Phospho-D-gluconate + NAD+ <=> D-Ribulose 5-phosphate + CO2 + NADH + H+ (R10221, EC 1.1.1.343). Catalysed by 6-phosphogluconate dehydrogenase: Shewmr4_1609.
- beta-D-Glucose 6-phosphate <=> D-Glucono-1,5-lactone 6-phosphate. beta-D-Glucose 6-phosphate + NAD+ <=> D-Glucono-1,5-lactone 6-phosphate + NADH + H+ (R10907, EC 1.1.1.363). Catalysed by glucose-6-phosphate 1-dehydrogenase: Shewmr4_2046.
- alpha-D-Glucose 6-phosphate <=> beta-D-Fructose 6-phosphate (R02740, EC 5.3.1.9). Catalysed by glucose-6-phosphate isomerase: Shewmr4_2968.
- alpha-D-Glucose 6-phosphate <=> D-Fructose 6-phosphate (R13199, EC 5.3.1.9). Catalysed by glucose-6-phosphate isomerase: Shewmr4_2968.
- D-Glucose 1-phosphate <=> D-Glucose 6-phosphate (R08639, EC 5.4.2.2). Catalysed by phosphoglucomutase: Shewmr4_2031.
- D-Glucose 6-phosphate <=> D-Fructose 6-phosphate (R00771, EC 5.3.1.9). Catalysed by glucose-6-phosphate isomerase: Shewmr4_2968.
- 1D-myo-Inositol 3-phosphate <=> myo-Inositol. 1D-myo-Inositol 3-phosphate + H2O <=> myo-Inositol + Orthophosphate (R01187, EC 3.1.3.25). Catalysed by myo-inositol-1(or 4)-monophosphatase: Shewmr4_1735.
- Starch <=> D-Glucose 1-phosphate. Starch + Orthophosphate <=> Amylose + D-Glucose 1-phosphate (R02111, EC 2.4.1.1). Catalysed by glycogen phosphorylase: Shewmr4_2756; 4-alpha-glucanotransferase: Shewmr4_2759.
- L-Homoserine <=> O-Succinyl-L-homoserine. Succinyl-CoA + L-Homoserine <=> CoA + O-Succinyl-L-homoserine (R01777, EC 2.3.1.46). Catalysed by homoserine O-succinyltransferase/O-acetyltransferase: Shewmr4_2598.
- O-Succinyl-L-homoserine <=> Succinate + L-Cystathionine. O-Succinyl-L-homoserine + L-Cysteine <=> L-Cystathionine + Succinate (R03260, EC 2.5.1.48). Catalysed by cystathionine gamma-synthase: Shewmr4_3439.
- Succinate <=> Succinyl-CoA. ATP + Succinate + CoA <=> ADP + Orthophosphate + Succinyl-CoA (R00405, EC 6.2.1.5). Catalysed by succinyl-CoA synthetase alpha subunit: Shewmr4_1638; succinyl-CoA synthetase beta subunit: Shewmr4_1637.
- Succinate <=> Fumarate. Quinone + Succinate <=> Hydroquinone + Fumarate (R02164, EC 1.3.5.1). Catalysed by succinate dehydrogenase flavoprotein subunit: Shewmr4_0404; succinate dehydrogenase flavoprotein subunit: Shewmr4_1633; succinate dehydrogenase iron-sulfur subunit: Shewmr4_1634; succinate dehydrogenase cytochrome b subunit: Shewmr4_1631; succinate dehydrogenase membrane anchor subunit: Shewmr4_1632; succinate dehydrogenase iron-sulfur subunit: Shewmr4_0405; succinate dehydrogenase subunit C: Shewmr4_0402, Shewmr4_0403.
- Succinate <=> Fumarate. Succinate + 2 Ferricytochrome c <=> Fumarate + 2 Ferrocytochrome c (R13137, EC 1.3.2.4). Catalysed by fumarate reductase (cytochrome): Shewmr4_0808.
- L-Threonine <=> Glycine. L-Threonine <=> Glycine + Acetaldehyde (R00751, EC 4.1.2.48). Catalysed by threonine aldolase: Shewmr4_1207.
- L-Threonine <=> 2-Oxobutanoate. L-Threonine <=> 2-Oxobutanoate + Ammonia (R00996, EC 4.3.1.19). Catalysed by threonine dehydratase: Shewmr4_0365.
- Fe-coproporphyrin III <=> Coproporphyrin III. Fe-coproporphyrin III + 2 H+ <=> Coproporphyrin III + Fe2+ (R11329, EC 4.99.1.9). Catalysed by protoporphyrin/coproporphyrin ferrochelatase: Shewmr4_1197, Shewmr4_2248.
- Aminofructose 6-phosphate <=> Iminoerythrose 4-phosphate. Aminofructose 6-phosphate + D-Ribose 5-phosphate <=> Iminoerythrose 4-phosphate + Sedoheptulose 7-phosphate (R06590, EC 2.2.1.1). Catalysed by transketolase: Shewmr4_0773.
- AMP <=> ADP. ATP + AMP <=> 2 ADP (R00127, EC 2.7.4.3). Catalysed by adenylate kinase: Shewmr4_2249.
- IMP <=> 1-(5'-Phosphoribosyl)-5-formamido-4-imidazolecarboxamide. IMP + H2O <=> 1-(5'-Phosphoribosyl)-5-formamido-4-imidazolecarboxamide (R01127, EC 3.5.4.10). Catalysed by phosphoribosylaminoimidazolecarboxamide formyltransferase / IMP cyclohydrolase: Shewmr4_0445.
- IMP <=> Xanthosine 5'-phosphate. IMP + NAD+ + H2O <=> Xanthosine 5'-phosphate + NADH + H+ (R01130, EC 1.1.1.205). Catalysed by IMP dehydrogenase: Shewmr4_1234.
- Xanthosine 5'-phosphate <=> Xanthine. Xanthosine 5'-phosphate + Diphosphate <=> Xanthine + 5-Phospho-alpha-D-ribose 1-diphosphate (R02142, EC 2.4.2.8). Catalysed by hypoxanthine phosphoribosyltransferase: Shewmr4_3145.
- Xanthosine 5'-phosphate <=> Xanthosine. Xanthosine 5'-phosphate + H2O <=> Xanthosine + Orthophosphate (R02719, EC 3.1.3.5). Catalysed by 5'-nucleotidase: Shewmr4_1223; 5'-nucleotidase: Shewmr4_2382; 5'/3'-nucleotidase: Shewmr4_1120; 5'-nucleotidase / UDP-sugar diphosphatase: Shewmr4_2264.
- Xanthosine <=> Xanthine. Xanthosine + Orthophosphate <=> Xanthine + alpha-D-Ribose 1-phosphate (R02297, EC 2.4.2.1). Catalysed by purine-nucleoside phosphorylase: Shewmr4_1040; purine/pyrimidine-nucleoside phosphorylase: Shewmr4_0262.
- L-Asparagine <=> L-Aspartate. L-Asparagine + H2O <=> L-Aspartate + Ammonia (R00485, EC 3.5.1.1). Catalysed by L-asparaginase: Shewmr4_1908; L-asparaginase / beta-aspartyl-peptidase: Shewmr4_1837.
- Sulfate <=> Adenylyl sulfate. ATP + Sulfate <=> Diphosphate + Adenylyl sulfate (R00529, EC 2.7.7.4). Catalysed by sulfate adenylyltransferase subunit 1: Shewmr4_3071; sulfate adenylyltransferase subunit 2: Shewmr4_3072.
- L-Asparagine <=> L-Aspartate. ATP + L-Aspartate + L-Glutamine + H2O <=> AMP + Diphosphate + L-Asparagine + L-Glutamate (R00578, EC 6.3.5.4). Catalysed by asparagine synthase (glutamine-hydrolysing): Shewmr4_2384.
- Ethanol <=> Acetaldehyde. Ethanol + NAD+ <=> Acetaldehyde + NADH + H+ (R00754, EC 1.1.1.1). Catalysed by S-(hydroxymethyl)glutathione dehydrogenase / alcohol dehydrogenase: Shewmr4_1786; acetaldehyde dehydrogenase / alcohol dehydrogenase: Shewmr4_1683; alcohol dehydrogenase: Shewmr4_2762.
- 5-Phosphoribosylamine <=> 5-Phospho-alpha-D-ribose 1-diphosphate. 5-Phosphoribosylamine + Diphosphate + L-Glutamate <=> L-Glutamine + 5-Phospho-alpha-D-ribose 1-diphosphate + H2O (R01072, EC 2.4.2.14). Catalysed by amidophosphoribosyltransferase: Shewmr4_1430.
- L-Leucine <=> 4-Methyl-2-oxopentanoate. L-Leucine + H2O + NAD+ <=> 4-Methyl-2-oxopentanoate + Ammonia + NADH + H+ (R01088, EC 1.4.1.9). Catalysed by leucine dehydrogenase: Shewmr4_1598.
- L-Leucine <=> 4-Methyl-2-oxopentanoate. L-Leucine + 2-Oxoglutarate <=> 4-Methyl-2-oxopentanoate + L-Glutamate (R01090, EC 2.6.1.42). Catalysed by branched-chain amino acid aminotransferase: Shewmr4_3634.
- Butanoyl-CoA <=> Crotonoyl-CoA. Butanoyl-CoA + NAD+ <=> Crotonoyl-CoA + NADH + H+ (R01171, EC 1.3.1.44). Catalysed by enoyl-[acyl-carrier protein] reductase / trans-2-enoyl-CoA reductase (NAD+): Shewmr4_2489.
- alpha-D-Glucose <=> beta-D-Glucose (R01602, EC 5.1.3.3). Catalysed by aldose 1-epimerase: Shewmr4_1985, Shewmr4_3409.
- Apo-[acyl-carrier protein] <=> Acyl-carrier protein. CoA + Apo-[acyl-carrier protein] <=> Adenosine 3',5'-bisphosphate + Acyl-carrier protein (R01625, EC 2.7.8.7). Catalysed by holo-[acyl-carrier protein] synthase: Shewmr4_2844.
- (S)-3-Hydroxybutanoyl-CoA <=> Acetoacetyl-CoA. (S)-3-Hydroxybutanoyl-CoA + NAD+ <=> Acetoacetyl-CoA + NADH + H+ (R01975, EC 1.1.1.35). Catalysed by 3-hydroxyacyl-CoA dehydrogenase / enoyl-CoA hydratase / 3-hydroxybutyryl-CoA epimerase: Shewmr4_1408; 3-hydroxyacyl-CoA dehydrogenase / enoyl-CoA hydratase / 3-hydroxybutyryl-CoA epimerase / enoyl-CoA isomerase: Shewmr4_0018.
- N-Acetylornithine <=> N-Acetyl-L-glutamate 5-semialdehyde. N-Acetylornithine + 2-Oxoglutarate <=> N-Acetyl-L-glutamate 5-semialdehyde + L-Glutamate (R02283, EC 2.6.1.11). Catalysed by acetylornithine/N-succinyldiaminopimelate aminotransferase: Shewmr4_0611.
- (S)-3-Hydroxybutanoyl-CoA <=> Crotonoyl-CoA. (S)-3-Hydroxybutanoyl-CoA <=> Crotonoyl-CoA + H2O (R03026, EC 4.2.1.17). Catalysed by 3-hydroxyacyl-CoA dehydrogenase / enoyl-CoA hydratase / 3-hydroxybutyryl-CoA epimerase: Shewmr4_1408; 3-hydroxyacyl-CoA dehydrogenase / enoyl-CoA hydratase / 3-hydroxybutyryl-CoA epimerase / enoyl-CoA isomerase: Shewmr4_0018.
- Links (S)-2-Methylbutanoyl-CoA and CoA. (S)-2-Methylbutanoyl-CoA + Enzyme N6-(dihydrolipoyl)lysine <=> CoA + [Dihydrolipoyllysine-residue (2-methylpropanoyl)transferase] S-(2-methylbutanoyl)dihydrolipoyllysine (R03174, EC 2.3.1.168). Catalysed by 2-oxoisovalerate dehydrogenase E2 component (dihydrolipoyl transacylase): Shewmr4_2026.
- 5-Phosphoribosylamine <=> 5'-Phosphoribosylglycinamide. ATP + 5-Phosphoribosylamine + Glycine <=> ADP + Orthophosphate + 5'-Phosphoribosylglycinamide (R04144, EC 6.3.4.13). Catalysed by phosphoribosylamine---glycine ligase: Shewmr4_0444.
- 5'-Phosphoribosylglycinamide <=> 5'-Phosphoribosyl-N-formylglycinamide. 10-Formyltetrahydrofolate + 5'-Phosphoribosylglycinamide <=> Tetrahydrofolate + 5'-Phosphoribosyl-N-formylglycinamide (R04325, EC 2.1.2.2). Catalysed by phosphoribosylglycinamide formyltransferase 1: Shewmr4_2381.
- 5'-Phosphoribosyl-N-formylglycinamide <=> 2-(Formamido)-N1-(5'-phosphoribosyl)acetamidine. ATP + 5'-Phosphoribosyl-N-formylglycinamide + L-Glutamine + H2O <=> ADP + Orthophosphate + 2-(Formamido)-N1-(5'-phosphoribosyl)acetamidine + L-Glutamate (R04463, EC 6.3.5.3). Catalysed by phosphoribosylformylglycinamidine synthase: Shewmr4_1238.
- 2-(Formamido)-N1-(5'-phosphoribosyl)acetamidine <=> Aminoimidazole ribotide. ATP + 2-(Formamido)-N1-(5'-phosphoribosyl)acetamidine <=> ADP + Orthophosphate + Aminoimidazole ribotide (R04208, EC 6.3.3.1). Catalysed by phosphoribosylformylglycinamidine cyclo-ligase: Shewmr4_2380.
- Aminoimidazole ribotide <=> 5-Carboxyamino-1-(5-phospho-D-ribosyl)imidazole. ATP + Aminoimidazole ribotide + HCO3- <=> ADP + Orthophosphate + 5-Carboxyamino-1-(5-phospho-D-ribosyl)imidazole (R07404, EC 6.3.4.18). Catalysed by 5-(carboxyamino)imidazole ribonucleotide synthase: Shewmr4_2976.
- 5-Carboxyamino-1-(5-phospho-D-ribosyl)imidazole <=> 1-(5-Phospho-D-ribosyl)-5-amino-4-imidazolecarboxylate (R07405, EC 5.4.99.18). Catalysed by 5-(carboxyamino)imidazole ribonucleotide mutase: Shewmr4_2975.
- 1-(5-Phospho-D-ribosyl)-5-amino-4-imidazolecarboxylate <=> 1-(5'-Phosphoribosyl)-5-amino-4-(N-succinocarboxamide)-imidazole. ATP + 1-(5-Phospho-D-ribosyl)-5-amino-4-imidazolecarboxylate + L-Aspartate <=> ADP + Orthophosphate + 1-(5'-Phosphoribosyl)-5-amino-4-(N-succinocarboxamide)-imidazole (R04591, EC 6.3.2.6). Catalysed by phosphoribosylaminoimidazole-succinocarboxamide synthase: Shewmr4_3447.
- 1-(5'-Phosphoribosyl)-5-amino-4-(N-succinocarboxamide)-imidazole <=> 1-(5'-Phosphoribosyl)-5-amino-4-imidazolecarboxamide. 1-(5'-Phosphoribosyl)-5-amino-4-(N-succinocarboxamide)-imidazole <=> Fumarate + 1-(5'-Phosphoribosyl)-5-amino-4-imidazolecarboxamide (R04559, EC 4.3.2.2). Catalysed by adenylosuccinate lyase: Shewmr4_1601.
- 1-(5'-Phosphoribosyl)-5-amino-4-imidazolecarboxamide <=> 1-(5'-Phosphoribosyl)-5-formamido-4-imidazolecarboxamide. 10-Formyltetrahydrofolate + 1-(5'-Phosphoribosyl)-5-amino-4-imidazolecarboxamide <=> Tetrahydrofolate + 1-(5'-Phosphoribosyl)-5-formamido-4-imidazolecarboxamide (R04560, EC 2.1.2.3). Catalysed by phosphoribosylaminoimidazolecarboxamide formyltransferase / IMP cyclohydrolase: Shewmr4_0445.
- 5'-Phosphoribosylglycinamide <=> 5'-Phosphoribosyl-N-formylglycinamide. Formate + ATP + 5'-Phosphoribosylglycinamide <=> ADP + Orthophosphate + 5'-Phosphoribosyl-N-formylglycinamide (R06974, EC 6.3.1.21). Catalysed by phosphoribosylglycinamide formyltransferase 2: Shewmr4_3020.
- (2S,3S)-3-Hydroxy-2-methylbutanoyl-CoA <=> 2-Methylacetoacetyl-CoA. (2S,3S)-3-Hydroxy-2-methylbutanoyl-CoA + NAD+ <=> 2-Methylacetoacetyl-CoA + NADH + H+ (R04203, EC 1.1.1.35). Catalysed by 3-hydroxyacyl-CoA dehydrogenase / enoyl-CoA hydratase / 3-hydroxybutyryl-CoA epimerase: Shewmr4_1408; 3-hydroxyacyl-CoA dehydrogenase / enoyl-CoA hydratase / 3-hydroxybutyryl-CoA epimerase / enoyl-CoA isomerase: Shewmr4_0018.
- (2S,3S)-3-Hydroxy-2-methylbutanoyl-CoA <=> 2-Methylbut-2-enoyl-CoA. (2S,3S)-3-Hydroxy-2-methylbutanoyl-CoA <=> 2-Methylbut-2-enoyl-CoA + H2O (R04204, EC 4.2.1.17). Catalysed by 3-hydroxyacyl-CoA dehydrogenase / enoyl-CoA hydratase / 3-hydroxybutyryl-CoA epimerase: Shewmr4_1408; 3-hydroxyacyl-CoA dehydrogenase / enoyl-CoA hydratase / 3-hydroxybutyryl-CoA epimerase / enoyl-CoA isomerase: Shewmr4_0018.
- 2-Octaprenyl-6-methoxy-1,4-benzoquinone <=> 2-Octaprenyl-3-methyl-6-methoxy-1,4-benzoquinone. 2-Octaprenyl-6-methoxy-1,4-benzoquinone + S-Adenosyl-L-methionine <=> 2-Octaprenyl-3-methyl-6-methoxy-1,4-benzoquinone + S-Adenosyl-L-homocysteine (R04990). Catalysed by demethylmenaquinone methyltransferase / 2-methoxy-6-polyprenyl-1,4-benzoquinol methylase: Shewmr4_3551.
- 2-Octaprenyl-3-methyl-5-hydroxy-6-methoxy-1,4-benzoquinone <=> Ubiquinone-8. 2-Octaprenyl-3-methyl-5-hydroxy-6-methoxy-1,4-benzoquinone + S-Adenosyl-L-methionine <=> Ubiquinone-8 + S-Adenosyl-L-homocysteine (R05614, EC 2.1.1.64). Catalysed by 2-polyprenyl-6-hydroxyphenyl methylase / 3-demethylubiquinone-9 3-methyltransferase: Shewmr4_1918.
- UDP-glucose <=> D-Glucose 1-phosphate. UTP + D-Glucose 1-phosphate <=> Diphosphate + UDP-glucose (R00289, EC 2.7.7.9). Catalysed by UTP--glucose-1-phosphate uridylyltransferase: Shewmr4_2608.
- D-Fructose <=> D-Fructose 6-phosphate. ATP + D-Fructose <=> ADP + D-Fructose 6-phosphate (R00760, EC 2.7.1.4). Catalysed by fructokinase: Shewmr4_0067, Shewmr4_2616.
- Sucrose <=> D-Fructose. Sucrose + H2O <=> D-Fructose + D-Glucose (R00801, EC 3.2.1.20). Catalysed by alpha-glucosidase: Shewmr4_1876, Shewmr4_2133.
- (S)-3-Methyl-2-oxopentanoic acid + Enzyme N6-(lipoyl)lysine <=> [Dihydrolipoyllysine-residue (2-methylpropanoyl)transferase] S-(2-methylbutanoyl)dihydrolipoyllysine + CO2 (R04225, EC 1.2.4.4). Catalysed by 2-oxoisovalerate dehydrogenase E1 component subunit alpha: Shewmr4_2028; 2-oxoisovalerate dehydrogenase E1 component subunit beta: Shewmr4_2027.
- Enzyme N6-(dihydrolipoyl)lysine + NAD+ <=> Enzyme N6-(lipoyl)lysine + NADH + H+ (R07618, EC 1.8.1.4). Catalysed by dihydrolipoyl dehydrogenase: Shewmr4_0430.

[Other genes on the map]
- Shewmr4_3902: Rhodanese domain protein [K02439; EC 2.8.1.1]
- Shewmr4_2399: phosphate:acyl-[acyl carrier protein] acyltransferase [K03621; EC 2.3.1.274]
- Shewmr4_1062: Sterol-binding domain protein [K24843]

[Modules complete in this genome]
- Valine/isoleucine biosynthesis, pyruvate => valine / 2-oxobutanoate => isoleucine (M00019)
- Cysteine biosynthesis, serine => cysteine (M00021)
- Shikimate pathway, phosphoenolpyruvate + erythrose-4P => chorismate (M00022)
- Tryptophan biosynthesis, chorismate => tryptophan (M00023)
- Phenylalanine biosynthesis, chorismate => phenylpyruvate => phenylalanine (M00024)
- Riboflavin biosynthesis, plants and bacteria, GTP => riboflavin/FMN/FAD (M00125)
- Histidine biosynthesis, PRPP => histidine (M00026)
- Glyoxylate cycle (M00012)
- Menaquinone biosynthesis, chorismate (+ polyprenyl-PP) => menaquinol (M00116)
- Ubiquinone biosynthesis, prokaryotes, chorismate (+ polyprenyl-PP) => ubiquinol (M00117)
- Threonine biosynthesis, aspartate => homoserine => threonine (M00018)
- Heme biosynthesis, plants and bacteria, glutamate => heme (M00121)
- Leucine biosynthesis, 2-oxoisovalerate => 2-oxoisocaproate (M00432)
- dTDP-L-Rha biosynthesis, Glc-1P => dTDP-L-Rha (M00793)
- Ubiquinone biosynthesis, O2-independent, prokaryotes, chorismate (+ polyprenyl-PP) => ubiquinol (M00989)
